Nitrotoluene degradation in Acinetobacter baumannii (strain 1656-2)
Subsystem of Path2Models BMID000000141895, a genome-scale metabolic model of Acinetobacter baumannii (strain 1656-2). It holds 3 reactions and 1 gene.
The model assigns no subsystems; reactions are grouped by the KEGG pathway of their KEGG reaction, so a group may be only a fragment of its pathway. Arrows are two-way because the pipeline did not curate directions.

reaction | equation | compartment | EC | gene rule | PMID
R08042 | H2O + 2-hydroxylamino-4,6-dinitrotoluene + 2 NAD(+) <=> 2 H(+) + 2 NADH(2-) + 2,4,6-trinitrotoluene | intracellular | 1.-.-.- | ABK1_1428 | -
R08017 | 2 H(+) + 2 NADH(2-) + 2,4,6-trinitrotoluene <=> 4-hydroxylamino-2,6-dinitrotoluene + H2O + 2 NAD(+) | intracellular | 1.-.-.- | ABK1_1428 | -
R08014 | 2 H(+) + 2,4,6-trinitrotoluene + 2 NADPH <=> 4-hydroxylamino-2,6-dinitrotoluene + H2O + 2 NADP(+) | intracellular | 1.-.-.-, 1.7.1.- | ABK1_1428 | -